Model Exported from COBRA Toolbox (Rimmi-K/chkn26): Ascorbate and aldarate metabolism
Organism: an organism or community that the file does not name
7 reactions and 7 genes.

1. inositol oxygenase, EC 1.13.99.1
   O2 + myo-inositol => H+ + H2O + D-glucuronate  (cytosol)
   Genes: 107052518

2. glucuronosyltransferase, EC 2.4.1.17
   H2O + UDPglucose <=> UDP + D-glucuronate  (cytosol)
   Genes: 422660 or 424028

3. D-Glucuronolactone:NAD+ oxidoreductase, EC 1.2.1.3
   2 H2O + NAD+ + D-glucurono-6,3-lactone => 3 H+ + NADH + D-glucarate(2-)  (cytosol)
   Genes: 424405 or 417615 or 426812

4. L-gulonolactone oxidase
   L-ascorbate <=> L-xylo-Hexulonolactone  (cytosol)
   Genes: 770996

5. L-gulonolactone oxidase, EC 1.1.3.8
   O2 + L-gulono-1,4-lactone <=> L-xylo-Hexulonolactone + Hydrogen peroxide  (cytosol)
   Genes: 770996

6. D-Glucuronolactone:NAD+ oxidoreductase, mitochondrial, EC 1.2.1.3
   NAD+ + 2 H2O + D-glucurono-6,3-lactone => 3 H+ + NADH + D-glucarate(2-)  (unknownCompartment5)
   Genes: 426812

7. D-Glucuronolactone:NAD+ oxidoreductase, membrane, EC 1.2.1.3
   2 H2O + NAD+ + D-glucurono-6,3-lactone => 3 H+ + NADH + D-glucarate(2-)  (unknownCompartment9)
   Genes: 417615

Genes: 107052518, 422660, 424028, 424405, 417615, 426812, 770996